AGORA2 Streptococcus pneumoniae 4075 00: Peptide metabolism
Organism: Streptococcus pneumoniae 4075 00
18 reactions and 2 genes.

reaction | equation | compartment | EC | gene rule | PMID
ALAASP1c: Hydrolysis of L-alanyl-L-aspartate | L-alanyl-L-aspartate + H2O ⇌ L-alanine + L-aspartate | cytosol | 3.4.11.23 | CN28_RS06995 or CN28_RS04120 | -
ALAGLN1c: Hydrolysis of L-alanyl-L-glutamine | L-alanyl-L-glutamine + H2O ⇌ L-alanine + L-glutamine | cytosol | 3.4.11.23 | CN28_RS06995 or CN28_RS04120 | -
ALAGLU1c: Hydrolysis of L-alanyl-L-glutamate | L-alanyl-L-glutamate + H2O ⇌ L-alanine + L-glutamate | cytosol | 3.4.11.23 | CN28_RS06995 or CN28_RS04120 | -
ALAGLY1c: Hydrolysis of L-alanylglycine | L-alanylglycine + H2O ⇌ L-alanine + Glycine | cytosol | 3.4.11.23 | CN28_RS06995 or CN28_RS04120 | -
ALAHIS1c: Hydrolysis of L-alanyl-L-histidine | L-alanyl-L-histidine + H2O ⇌ L-alanine + L-histidine | cytosol | 3.4.11.23 | CN28_RS06995 or CN28_RS04120 | -
ALALEU1c: Hydrolysis of L-alanyl-L-leucine | L-alanyl-L-leucine + H2O ⇌ L-alanine + L-leucine | cytosol | 3.4.11.23 | CN28_RS06995 or CN28_RS04120 | -
ALATHR1c: Hydrolysis of L-alanyl-L-threonine | L-alanyl-L-threonine + H2O ⇌ L-alanine + L-threonine | cytosol | 3.4.11.23 | CN28_RS06995 or CN28_RS04120 | -
METALA1c: Hydrolysis of L-methionyl-L-alanine | H2O + L-methionyl-L-alanine ⇌ L-alanine + L-methionine | cytosol | 3.4.11.23 | CN28_RS06995 or CN28_RS04120 | -
GLYMET1c: Hydrolysis of Glycyl-L-methionine | Glycyl-L-methionine + H2O ⇌ Glycine + L-methionine | cytosol | 3.4.11.23 | CN28_RS06995 or CN28_RS04120 | -
GLYASN1c: Hydrolysis of Glycyl-L-asparagine | Glycyl-L-asparagine + H2O ⇌ L-asparagine + Glycine | cytosol | 3.4.11.23 | CN28_RS06995 or CN28_RS04120 | -
GLYASP1c: Hydrolysis of Glycyl-L-aspartate | Glycyl-L-aspartate + H2O ⇌ L-aspartate + Glycine | cytosol | 3.4.11.23 | CN28_RS06995 or CN28_RS04120 | -
GLYGLN1c: Hydrolysis of Glycyl-L-glutamine | Glycyl-L-glutamine + H2O ⇌ L-glutamine + Glycine | cytosol | 3.4.11.23 | CN28_RS06995 or CN28_RS04120 | -
GLYGLU1c: Hydrolysis of Glycyl-L-glutamate | Glycyl-L-glutamate + H2O ⇌ L-glutamate + Glycine | cytosol | 3.4.11.23 | CN28_RS06995 or CN28_RS04120 | -
GLYLEUHYDROc: Hydrolysis of Glycylleucine | Glycylleucine + H2O ⇌ Glycine + L-leucine | cytosol | 3.4.11.2 | CN28_RS06995 or CN28_RS04120 | -
GLYPHEHYc: Hydrolysis of Glycylphenylalanine | Glycylphenylalanine + H2O ⇌ Glycine + L-phenylalanine | cytosol | 3.4.11.2 | CN28_RS06995 or CN28_RS04120 | -
GLYPROPRO1c: Hydrolysis of Prolylglycine | Glycylproline + H2O ⇌ Glycine + L-proline | cytosol | 3.4.13.18 | CN28_RS06995 or CN28_RS04120 | -
GLYTYR1c: Hydrolysis of Glycyl-L-tyrosine | Glycyl-L-tyrosine + H2O ⇌ Glycine + L-tyrosine | cytosol | 3.4.11.23 | CN28_RS06995 or CN28_RS04120 | -
AMPTASEGC: Gly-Cys aminopeptidase | Gly-Cys + H2O → L-cysteine + Glycine | cytosol | - | CN28_RS06995 or CN28_RS04120 | -

Genes: CN28_RS06995, CN28_RS04120